KBase model GCF_000012565.1: Valine, leucine and isoleucine degradation
Organism: Ehrlichia canis str. Jake
12 reactions and 3 genes.
The model file names no subsystems; reactions are grouped by the subsystem or pathway that their identifiers have in BiGG, VMH, KEGG or MetaCyc, so a group may be only a fragment of its pathway.

1. (2S,3S)-3-hydroxy-2-methylbutanoyl-CoA:NAD+ oxidoreductase, EC 1.1.1.178, 1.1.1.35
   NAD + 2-methyl-3-hydroxy-butyryl-CoA <-> NADH + H+ + 2-Methylacetoacetyl-CoA  (cytosol)
   Genes: ECAJ_RS02360 and ECAJ_RS04880 and ECAJ_RS04885

2. (S)-3-Hydroxyisobutyryl-CoA hydro-lyase, EC 4.2.1.17
   H2O + Methacrylyl-CoA <-> (S)-3-Hydroxyisobutyryl-CoA  (cytosol)
   Genes: ECAJ_RS02360 and ECAJ_RS04880 and ECAJ_RS04885

3. (2S,3S)-3-Hydroxy-2-methylbutanoyl-CoA hydro-liase, EC 4.2.1.17
   2-methyl-3-hydroxy-butyryl-CoA <-> H2O + Tiglyl-CoA  (cytosol)
   Genes: ECAJ_RS02360 and ECAJ_RS04880 and ECAJ_RS04885

4. (R)-Methylmalonyl-CoA CoA-carbonylmutase, EC 5.4.99.2
   Succinyl-CoA -> L-methylmalonyl-CoA  (cytosol)

5. Methylmalonyl-CoA epimerase, EC 5.1.99.1
   L-methylmalonyl-CoA -> D-methylmalonyl-CoA  (cytosol)

6. L-Isoleucine:2-oxoglutarate aminotransferase, EC 2.6.1.42
   L-Glutamate + 3MOP -> 2-Oxoglutarate + L-Isoleucine  (cytosol)

7. L-Valine:NAD+ oxidoreductase(deaminating), EC 1.4.1.-, 1.4.1.23, 1.4.1.9
   NADH + NH3 + H+ + 3-Methyl-2-oxobutanoate -> H2O + NAD + L-Valine  (cytosol)

8. acetyl-CoA:propanoyl-CoA 2-C-acetyltransferase, EC 2.3.1.16, 2.3.1.9
   Acetyl-CoA + Propionyl-CoA -> CoA + 2-Methylacetoacetyl-CoA  (cytosol)

9. L-leucine:NAD+ oxidoreductase(deaminating), EC 1.4.1.9
   NADH + NH3 + H+ + 4MOP -> H2O + NAD + L-Leucine  (cytosol)

10. (S)-3-Hydroxy-3-methylglutaryl-CoA hydro-lyase (trans-3-methylglutaconyl-CoA-forming), EC 4.2.1.18
   HMG-CoA -> H2O + 3-Methylglutaconyl-CoA  (cytosol)

11. 3-Methylcrotonoyl-CoA:carbon-dioxide ligase (ADP-forming), EC 6.4.1.4
   ADP + Phosphate + H+ + 3-Methylglutaconyl-CoA -> ATP + H2CO3 + Dimethylacryloyl-CoA  (cytosol)

12. 3-Methylbutanoyl-CoA:(acceptor) 2,3-oxidoreductase, EC 1.3.8.4, 1.3.99.10, 1.3.99.3
   FADH2 + Dimethylacryloyl-CoA -> FAD + H+ + Isovaleryl-CoA  (cytosol)

Genes: ECAJ_RS02360, ECAJ_RS04880, ECAJ_RS04885